One subsystem of 2702.458 (emmamglass/bacterialvaginosis_interactions), a genome-scale metabolic model of Gardnerella vaginalis: 62 reactions.
The model file names no subsystems; reactions are grouped by the subsystem or pathway that their identifiers have in BiGG, VMH, KEGG or MetaCyc, so a group may be only a fragment of its pathway.

reaction | equation | compartment | EC | gene rule | PMID
- | Malonyl-CoA [extracellular] <-> Malonyl-CoA [cytosol] | several | - | - | -
5-Methyltetrahydrofolate mitochondrial transport via diffusion | 5-Methyltetrahydrofolate [extracellular] <-> 5-Methyltetrahydrofolate [cytosol] | several | - | - | -
L-Prolinylglycine transport via diffusion (extracellular to periplasm) | L-Prolinylglycine [extracellular] <-> L-Prolinylglycine [cytosol] | several | - | - | -
dAMP transport via diffusion (extracellular to periplasm) | dAMP [extracellular] <-> dAMP [cytosol] | several | - | - | -
Co(III) Reductase: S. oneidensis | methymenaquinol 7 [extracellular] + 2 Co3+ [extracellular] <-> methylmenaquinone 7 [cytosol] + 2 H+ [cytosol] + 2 Co2+ [cytosol] | several | - | - | -
citrate transport in via Co complex | H+ [extracellular] + Citrate [extracellular] + Co2+ [extracellular] <-> H+ [cytosol] + Citrate [cytosol] + Co2+ [cytosol] | several | - | - | -
JM_Cre_733 | Oxaloacetate [extracellular] + Citrate [extracellular] + H+ [extracellular] <-> Oxaloacetate [cytosol] + H+ [cytosol] + Citrate [cytosol] | several | - | - | -
Sulfite Reductase (methylmenaquinone) | Sulfite [extracellular] + 3 methymenaquinol 7 [extracellular] <-> 3 H2O [cytosol] + H2S [cytosol] + 3 methylmenaquinone 7 [cytosol] | several | - | - | -
Tetrathionate Reductase | Tetrathionate [extracellular] + methymenaquinol 7 [extracellular] <-> 2 H2S2O3 [cytosol] + methylmenaquinone 7 [cytosol] | several | - | - | -
Fe (III) Reductase (methylmenaquinone 7: 2H per 2 e-) | 2 fe3 [extracellular] + methymenaquinol 7 [extracellular] <-> 2 H+ [cytosol] + 2 Fe2+ [cytosol] + methylmenaquinone 7 [cytosol] | several | - | - | -
sphinganine 1-phosphate endoplasmic reticular transport | Sphinganine 1-phosphate [extracellular] <-> Sphinganine 1-phosphate [cytosol] | several | - | - | -
Mitochondrial thiamine pyrophosphate carrier 1 | TPP [extracellular] <-> TPP [cytosol] | several | - | - | -
squalene endoplamic reticular transport | Supraene [extracellular] <-> Supraene [cytosol] | several | - | - | -
Chloride/Proton Antiport | 2 Cl- [extracellular] + H+ [extracellular] <-> H+ [cytosol] + 2 Cl- [cytosol] | several | - | - | -
TRANS-RXN0-480.cp | Selenocysteine [extracellular] <-> Selenocysteine [cytosol] | several | - | - | -
calcium (Ca+2) transport via diffusion (extracellular to periplasm) | Ca2+ [extracellular] <-> Ca2+ [cytosol] | several | - | - | -
Trans-Rxnavi-26433.Ce.Brachyexp.Cpd0-1133_Cpd0-1133 | Celloheptaose [extracellular] <-> Celloheptaose [cytosol] | several | - | - | -
Transport of dethiobiotin, mitochondrial | Dethiobiotin [extracellular] <-> Dethiobiotin [cytosol] | several | - | - | -
Intracellular_FADH2_transport | FADH2 [extracellular] <-> FADH2 [cytosol] | several | - | - | -
Quinolinate reversible mitochondrial transport | Quinolinate [extracellular] <-> Quinolinate [cytosol] | several | - | - | -
Fructoselysine transport via proton symport (periplasm) | fructoselysine [extracellular] + H+ [extracellular] <-> fructoselysine [cytosol] + H+ [cytosol] | several | - | - | -
TRANS-RXN0-479.cp | Selenite [extracellular] + H2O [extracellular] + ATP [cytosol] <-> ADP [cytosol] + Phosphate [cytosol] + H+ [cytosol] + Selenite [cytosol] | several | - | - | -
LalaDgluMdapDala (pentapeptide) transport via diffusion (extracellular to periplasm) | L-alanine-D-glutamate-meso-2,6-diaminoheptanedioate-D-alanine [extracellular] <-> L-alanine-D-glutamate-meso-2,6-diaminoheptanedioate-D-alanine [cytosol] | several | - | - | -
Dipeptide transport (ala-his) | L-ala-L-his [extracellular] <-> L-ala-L-his [cytosol] | several | - | - | -
all-trans-Octaprenyl diphosphate | Farnesylfarnesylgeraniol [extracellular] <-> Farnesylfarnesylgeraniol [cytosol] | several | - | - | -
D-alanyl-D-alanine (DalaDala) transport via diffusion (extracellular to periplasm) | Ala-Ala [extracellular] <-> Ala-Ala [cytosol] | several | - | - | -
Acyl-[acyl-carrier-protein] transporter, mitochondrial | hexadecanoyl-acp [extracellular] <-> hexadecanoyl-acp [cytosol] | several | - | - | -
fatty acid peroxisomal transport via ABC system | Tetradecenoyl-CoA [extracellular] + H2O [extracellular] + ATP [cytosol] <-> Tetradecenoyl-CoA [cytosol] + ADP [cytosol] + Phosphate [cytosol] + H+ [cytosol] | several | - | - | -
Dipeptide transport (met-ala) | L-met-L-ala [extracellular] <-> L-met-L-ala [cytosol] | several | - | - | -
UDP-N-acetyl-D-glucosamine transport via diffusion (extracellular to periplasm) | UDP-N-acetylglucosamine [extracellular] <-> UDP-N-acetylglucosamine [cytosol] | several | - | - | -
Acyl-[acyl-carrier-protein] transporter, mitochondrial | Acetyl-ACP [extracellular] <-> Acetyl-ACP [cytosol] | several | - | - | -
3-Methyl-2-oxopentanoate transport, diffusion, mitochondrial | 3MOP [extracellular] <-> 3MOP [cytosol] | several | - | - | -
magnesium (Mg+2) transport in/out via proton antiport (periplasm) | Mg [extracellular] + 2 H+ [extracellular] <-> 2 H+ [cytosol] + Mg [cytosol] | several | - | - | -
rxn11316 | 3-Methyl-2-oxobutanoate [extracellular] <-> 3-Methyl-2-oxobutanoate [cytosol] | several | - | - | -
sulfate transport exchange via proton symport | H+ [extracellular] + Sulfite [extracellular] <-> H+ [cytosol] + Sulfite [cytosol] | several | - | - | -
Dipeptide transport (ala-gln) | L-ala-L-gln [extracellular] <-> L-ala-L-gln [cytosol] | several | - | - | -
catechol transport via diffusion ( periplasm) | Catechol [extracellular] <-> Catechol [cytosol] | several | - | - | -
manganese transport in via proton symport | Mn2+ [extracellular] + H+ [extracellular] <-> Mn2+ [cytosol] + H+ [cytosol] | several | 2.A.55.-.- | - | -
farnesyl diphosphate transport | Farnesyldiphosphate [extracellular] <-> Farnesyldiphosphate [cytosol] | several | - | - | -
fatty acid peroxisomal transport | tetracosanoate [extracellular] <-> tetracosanoate [cytosol] | several | - | - | -
Dipeptide transport (ala-leu) | L-ala-L-leu [extracellular] <-> L-ala-L-leu [cytosol] | several | - | - | -
Light_rxn_1 | 2 NADPH [cytosol] + O2 [cytosol] + 14 H+ [cytosol] -> 2 H2O [extracellular] + 2 NADP [cytosol] + 12 H+ [extracellular] | several | - | - | -
Potassium uptake | K+ [extracellular] <-> K+ [cytosol] | several | 1.A.1.-.- | - | -
Trans-Rxnbwi-115362.Ce.Maizeexp.Asn_Asn | L-Asparagine [extracellular] <-> L-Asparagine [cytosol] | several | - | - | -
D-Glucose Transport Via Pep:Pyr Pts | D-Glucose [extracellular] + Phosphoenolpyruvate [cytosol] -> Pyruvate [cytosol] + D-glucose-6-phosphate [cytosol] | several | - | - | -
L-Isoleucine Transport In Via Sodium Symport | L-Isoleucine [extracellular] + Na+ [extracellular] <-> L-Isoleucine [cytosol] + Na+ [cytosol] | several | - | - | -
Cotransport of L-leucine and H+ | 2 H+ [extracellular] + 2 L-Leucine [extracellular] <-> 2 H+ [cytosol] + 2 L-Leucine [cytosol] | several | - | - | -
Cotransport of L-alanine and H+ | 2 L-Alanine [extracellular] + 2 H+ [extracellular] <-> 2 L-Alanine [cytosol] + 2 H+ [cytosol] | several | - | - | -
- | L-Glutamate [extracellular] + L-Proline [extracellular] <-> L-Glutamate [cytosol] + L-Proline [cytosol] | several | - | - | -
aspartate-glutamate peroxisomal shuttle | L-Glutamate [extracellular] + L-Aspartate [extracellular] <-> L-Glutamate [cytosol] + L-Aspartate [cytosol] | several | - | - | -
Cotransport of L-glycine and H+ | 2 Glycine [extracellular] + 2 H+ [extracellular] <-> 2 Glycine [cytosol] + 2 H+ [cytosol] | several | - | - | -
Cotransport of L-histidine and H+ | 2 H+ [extracellular] + 2 L-Histidine [extracellular] <-> 2 H+ [cytosol] + 2 L-Histidine [cytosol] | several | - | - | -
L-lysine transport via diffusion (extracellular to periplasm) | L-Lysine [extracellular] <-> L-Lysine [cytosol] | several | - | - | -
Cotransport of L-serine and H+ | 2 L-Serine [extracellular] + 2 H+ [extracellular] <-> 2 L-Serine [cytosol] + 2 H+ [cytosol] | several | - | - | -
Trans-Rxnbwi-115637.Ce.Maizeexp.Tyr_Tyr | L-Tyrosine [extracellular] + H+ [extracellular] <-> H+ [cytosol] + L-Tyrosine [cytosol] | several | 2.A.3.1.- | - | -
Trans-Rxnbwi-115637.Ce.Maizeexp.Val_Val | H+ [extracellular] + L-Valine [extracellular] <-> H+ [cytosol] + L-Valine [cytosol] | several | - | - | -
Cotransport of L-cysteine and H+ | 2 H+ [extracellular] + 2 L-Cysteine [extracellular] <-> 2 H+ [cytosol] + 2 L-Cysteine [cytosol] | several | - | - | -
Cotransport of L-phenylalanine and H+ | 2 L-Phenylalanine [extracellular] + 2 H+ [extracellular] <-> 2 L-Phenylalanine [cytosol] + 2 H+ [cytosol] | several | - | - | -
Trans-Rxnbwi-115637.Ce.Maizeexp.Trp_Trp | L-Tryptophan [extracellular] + H+ [extracellular] <-> L-Tryptophan [cytosol] + H+ [cytosol] | several | 2.A.3.1.- | - | -
Cotransport of L-methionine and H+ | 2 L-Methionine [extracellular] + 2 H+ [extracellular] <-> 2 L-Methionine [cytosol] + 2 H+ [cytosol] | several | - | - | -
L-threonine  via sodium symport (periplasm) | L-Threonine [extracellular] + Na+ [extracellular] <-> L-Threonine [cytosol] + Na+ [cytosol] | several | - | - | -
sodium independent glutamine/arginine exchange | L-Arginine [extracellular] + L-Glutamine [extracellular] <-> L-Arginine [cytosol] + L-Glutamine [cytosol] | several | - | - | -

Subsystem: Transport